A KEGG organism pathway
Organism: Rhizobium sp. SRDI969 (Prokaryotes > Bacteria > Alphaproteobacteria > Rhizobium)
Derived from the reference map by orthology, which does not show that the pathway is active here.
Only part of this genome's gene assignments is listed here.

[Reaction sequence 1]
(1) Carbamoyl phosphate + L-Ornithine => L-Citrulline. Carbamoyl phosphate + L-Ornithine <=> Orthophosphate + L-Citrulline (R01398, EC 2.1.3.3). Catalysed by ornithine carbamoyltransferase: argF (N2A41_00900).
(2) L-Citrulline + L-Aspartate => N-(L-Arginino)succinate. ATP + L-Citrulline + L-Aspartate <=> AMP + Diphosphate + N-(L-Arginino)succinate (R01954, EC 6.3.4.5). Catalysed by argininosuccinate synthase: N2A41_12645.
(3) N-(L-Arginino)succinate => L-Arginine + Fumarate. N-(L-Arginino)succinate <=> Fumarate + L-Arginine (R01086, EC 4.3.2.1). Catalysed by argininosuccinate lyase: argH (N2A41_20410).

[Further reactions]
- N-Acetyl-L-glutamate => N-Acetyl-L-glutamate 5-phosphate. ATP + N-Acetyl-L-glutamate <=> ADP + N-Acetyl-L-glutamate 5-phosphate (R02649, EC 2.7.2.8). Catalysed by acetylglutamate kinase: argB (N2A41_00365).
- N-Acetyl-L-glutamate 5-phosphate => N-Acetyl-L-glutamate 5-semialdehyde. N-Acetyl-L-glutamate 5-semialdehyde + Orthophosphate + NADP+ <=> N-Acetyl-L-glutamate 5-phosphate + NADPH + H+ (R03443, EC 1.2.1.38). Catalysed by N-acetyl-gamma-glutamyl-phosphate reductase: argC (N2A41_07190).
- L-Glutamine => Carbamoyl phosphate. 2 ATP + L-Glutamine + HCO3- + H2O <=> 2 ADP + Orthophosphate + L-Glutamate + Carbamoyl phosphate (R00575, EC 6.3.5.5). Catalysed by carbamoyl-phosphate synthase large subunit: carB (N2A41_14850); carbamoyl-phosphate synthase small subunit: carA (N2A41_14820).
- L-Arginine => L-Ornithine + Urea. L-Arginine + H2O <=> L-Ornithine + Urea (R00551, EC 3.5.3.1). Catalysed by arginase: rocF (N2A41_20720).
- L-Glutamine => Ammonia. L-Glutamine + H2O <=> L-Glutamate + Ammonia (R00256, EC 3.5.1.2, 6.3.5.5). Catalysed by carbamoyl-phosphate synthase large subunit: carB; carbamoyl-phosphate synthase small subunit: carA; phosphoribosylformylglycinamidine synthase subunit PurQ / glutaminase: purQ (N2A41_10955).
- Urea-1-carboxylate => CO2. Urea-1-carboxylate + H2O <=> 2 CO2 + 2 Ammonia (R00005, EC 3.5.1.54). Catalysed by allophanate hydrolase: atzF (N2A41_28110).
- Urea => Ammonia + HCO3-. Urea + 2 H2O <=> HCO3- + 2 Ammonia (R13420, EC 3.5.1.5). Catalysed by urease subunit alpha: ureC (N2A41_16755).
- 2-Oxoglutarate => L-Glutamate. L-Aspartate + 2-Oxoglutarate <=> Oxaloacetate + L-Glutamate (R00355, EC 2.6.1.1). Catalysed by aspartate aminotransferase: N2A41_14970.

This pathway is Arginine biosynthesis - Rhizobium sp. SRDI969.
KEGG pathway rhis00220
Class: Metabolism > Amino acid metabolism

[Modules complete in this genome]
- Arginine biosynthesis, ornithine => arginine (M00844)
